Gut microbiome atlas model msp_0450: alpha-Linolenic acid metabolism
Organism: Clostridiales bacterium UBA4224 (metagenomic species pangenome msp_0450)
3 reactions.
The model file names no subsystems; reactions are grouped by the subsystem or pathway that their identifiers have in BiGG, VMH, KEGG or MetaCyc, so a group may be only a fragment of its pathway.

reaction | equation | compartment | EC | gene rule | PMID
rxn07679 | H2O + trans-2-Enoyl-OPC8-CoA → 3-Hydroxy-OPC8-CoA | cytosol | 4.2.1.17, 4.2.1.74 | - | -
rxn07683 | H2O + trans-2-Enoyl-OPC6-CoA → 3-Hydroxy-OPC6-CoA | cytosol | 4.2.1.17, 4.2.1.74 | - | -
rxn07687 | H2O + trans-2-Enoyl-OPC4-CoA → 3-Hydroxy-OPC4-CoA | cytosol | 4.2.1.17, 4.2.1.74 | - | -